Glycine, serine and threonine metabolism in Roseburia intestinalis
Subsystem of Roseburia_intestinalis_L1-82_fna_assembly_RAST_fbamodel_SEED_model (hzauzqy/Exogenous-Nutrients), a genome-scale metabolic model of Roseburia intestinalis. It holds 17 reactions and 17 genes.
The model file names no subsystems; reactions are grouped by the subsystem or pathway that their identifiers have in BiGG, VMH, KEGG or MetaCyc, so a group may be only a fragment of its pathway.

- ATP + L-Aspartate <-> ADP + 4-Phospho-L-aspartate in the cytosol_0. ATP:L-aspartate 4-phosphotransferase (EC 2.7.2.4), encoded by COBRAProtein261 [Roseburia_intestinalis_L1-82.fna_assembly.RAST.CDS.751].
- H+ + NADPH + 4-Phospho-L-aspartate -> NADP + Phosphate + L-Aspartate4-semialdehyde in the cytosol_0. L-Aspartate-4-semialdehyde:NADP+ oxidoreductase (phosphorylating) (EC 1.2.1.11), encoded by COBRAProtein352 [Roseburia_intestinalis_L1-82.fna_assembly.RAST.CDS.1889].
- NAD + L-Homoserine <-> H+ + NADH + L-Aspartate4-semialdehyde in the cytosol_0. L-Homoserine:NAD+ oxidoreductase (EC 1.1.1.3), encoded by COBRAProtein351 [Roseburia_intestinalis_L1-82.fna_assembly.RAST.CDS.655].
- NADP + L-Homoserine <-> H+ + NADPH + L-Aspartate4-semialdehyde in the cytosol_0. L-Homoserine:NADP+ oxidoreductase (EC 1.1.1.3), encoded by COBRAProtein351 [Roseburia_intestinalis_L1-82.fna_assembly.RAST.CDS.655].
- ATP + Glycerate -> H+ + ADP + 3-Phosphoglycerate in the cytosol_0. ATP:(R)-glycerate 3-phosphotransferase (EC 2.7.1.31), encoded by COBRAProtein290 [Roseburia_intestinalis_L1-82.fna_assembly.RAST.CDS.3009].
- NAD + 3-Phosphoglycerate <-> H+ + NADH + 3-Phosphonooxypyruvate in the cytosol_0. 3-Phospho-D-glycerate:NAD+ 2-oxidoreductase (EC 1.1.1.95), encoded by COBRAProtein690 [Roseburia_intestinalis_L1-82.fna_assembly.RAST.CDS.4028] or COBRAProtein689 [Roseburia_intestinalis_L1-82.fna_assembly.RAST.CDS.3060].
- 2-Oxoglutarate + phosphoserine <-> L-Glutamate + 3-Phosphonooxypyruvate in the cytosol_0. 3-Phosphoserine:2-oxoglutarate aminotransferase (EC 2.6.1.52), encoded by COBRAProtein756 [Roseburia_intestinalis_L1-82.fna_assembly.RAST.CDS.3061].
- ATP + L-Homoserine -> H+ + ADP + O-Phospho-L-homoserine in the cytosol_0. ATP:L-homoserine O-phosphotransferase (EC 2.7.1.39), encoded by COBRAProtein413 [Roseburia_intestinalis_L1-82.fna_assembly.RAST.CDS.3212].
- H2O + O-Phospho-L-homoserine -> Phosphate + L-Threonine in the cytosol_0. O phospho L homoserine phosphate lyase adding waterL threonine forming (EC 4.2.3.1, 4.2.99.2), encoded by COBRAProtein624 [Roseburia_intestinalis_L1-82.fna_assembly.RAST.CDS.2202].
- L-Threonine -> NH3 + 2-Oxobutyrate in the cytosol_0. L threonine ammonia lyase 2 oxobutanoate forming (EC 4.3.1.19), encoded by COBRAProtein249 [Roseburia_intestinalis_L1-82.fna_assembly.RAST.CDS.3228].
- L-Threonine <-> Glycine + Acetaldehyde in the cytosol_0. L threonine acetaldehyde lyase glycine forming (EC 4.1.2.5), encoded by COBRAProtein699 [Roseburia_intestinalis_L1-82.fna_assembly.RAST.CDS.1677].
- H2O + Glycine + 5-10-Methylenetetrahydrofolate <-> L-Serine + Tetrahydrofolate in the cytosol_0. 5,10-Methylenetetrahydrofolate:glycine hydroxymethyltransferase (EC 2.1.2.1), encoded by COBRAProtein307 [Roseburia_intestinalis_L1-82.fna_assembly.RAST.CDS.956].
- L-Serine -> NH3 + Pyruvate in the cytosol_0. L-serine ammonia-lyase (EC 4.2.1.13, 4.3.1.17, 4.3.1.19), encoded by COBRAProtein249 [Roseburia_intestinalis_L1-82.fna_assembly.RAST.CDS.3228] or (COBRAProtein250 [Roseburia_intestinalis_L1-82.fna_assembly.RAST.CDS.419] and COBRAProtein251 [Roseburia_intestinalis_L1-82.fna_assembly.RAST.CDS.420]).
- L-Serine + Pyruvate <-> L-Alanine + Hydroxypyruvate in the cytosol_0. L-Serine:pyruvate aminotransferase (EC 2.6.1.51), encoded by COBRAProtein386 [Roseburia_intestinalis_L1-82.fna_assembly.RAST.CDS.1312].
- L-Serine + Indoleglycerol phosphate -> H2O + Glyceraldehyde3-phosphate + L-Tryptophan in the cytosol_0. L serine hydro lyase adding 1 C indol 3 ylglycerol 3 phosphate L tryptophan and glyceraldehyde 3 phosphate forming (EC 4.2.1.20), encoded by COBRAProtein257 [Roseburia_intestinalis_L1-82.fna_assembly.RAST.CDS.1674] and COBRAProtein258 [Roseburia_intestinalis_L1-82.fna_assembly.RAST.CDS.1675].
- L-Allothreonine <-> Glycine + Acetaldehyde in the cytosol_0. L-Allothreonine acetaldehyde-lyase (EC 4.1.2.48, 4.1.2.49, 4.1.2.5), encoded by COBRAProtein699 [Roseburia_intestinalis_L1-82.fna_assembly.RAST.CDS.1677].
- H2O + phosphoserine -> L-Serine + Phosphate in the cytosol_0. O phospho L serine phosphohydrolase (EC 3.1.3.3), encoded by COBRAProtein413 [Roseburia_intestinalis_L1-82.fna_assembly.RAST.CDS.3212].

Genes: COBRAProtein249, COBRAProtein250, COBRAProtein251, COBRAProtein261, COBRAProtein290, COBRAProtein307, COBRAProtein351, COBRAProtein352, COBRAProtein386, COBRAProtein413, COBRAProtein624, COBRAProtein690, COBRAProtein689, COBRAProtein699, COBRAProtein257, COBRAProtein258, COBRAProtein756